Purine metabolism in an organism or community that the file does not name
Subsystem of 1496.2554.PATRIC.KEGGprot.bhi (csbl/cdifficile_diet_interactions), a genome-scale metabolic model of an organism or community that the file does not name. It holds 74 reactions and 87 genes.
The model file names no subsystems; reactions are grouped by the subsystem or pathway that their identifiers have in BiGG, VMH, KEGG or MetaCyc, so a group may be only a fragment of its pathway.
Gene identifiers with a prefix, such as caqu:CAQU_08040, appear to be sequence matches in KEGG and can belong to other species.

- H2O + AMP -> Adenosine + Phosphate in the cytosol. 5'-Nucleotidase (EC 3.1.3.5), encoded by caqu:CAQU_08040 or cck:Ccar_23420 or cdf:CD630_25370 or csh:Closa_3590 or tco:Theco_1499.
- H2O + H+ + Adenosine <-> NH3 + Inosine in the cytosol. Adenosine Deaminase (EC 3.5.4.4), encoded by cdc:CD196_1666.
- IMP + H2O <-> Inosine + Phosphate in the cytosol. 5'-AMP nucleotidase (EC 3.1.3.5, 3.1.3.99), encoded by caqu:CAQU_08040 or cck:Ccar_23420 or cdf:CD630_25370 or csh:Closa_3590 or tco:Theco_1499.
- H2O + Inosine <-> HYXN + beta-D-Ribofuranose in the cytosol. Inosinase (EC 3.2.2.1, 3.2.2.2), encoded by cdc:CD196_1605.
- HYXN + PRPP -> PPi + H+ + IMP in the cytosol. Hypoxanthine Phosphoribosyltransferase (EC 2.4.2.8), encoded by cdc:CD196_3045 or cdf:CD630_26910.
- H2O + NAD + IMP <-> NADH + H+ + XMP in the cytosol. IMP dehydrogenase (EC 1.1.1.205), encoded by nir:NSED_00660 or mka:MK1600 or mfs:MFS40622_0148 or mru:mru_1208 or cdf:CD630_23350.
- XMP + H2O -> Xanthosine + Phosphate in the cytosol. Xanthosine 5'-Phosphate Phosphohydrolase (EC 3.1.3.5), encoded by caqu:CAQU_08040 or cck:Ccar_23420 or cdf:CD630_25370 or csh:Closa_3590 or tco:Theco_1499.
- H2O + Xanthosine <-> D-Ribose + XAN in the cytosol. RXN0-363 (EC 3.2.2.1, 3.2.2.8), encoded by cdc:CD196_1605.
- XAN + PRPP -> PPi + H+ + XMP in the cytosol. Xmp:Pyrophosphate Phosphoribosyltransferase (EC 2.4.2.22, 2.4.2.8), encoded by cdc:CD196_3045 or esg:EsVE80_15250 or cdf:CD630_23300 or cdf:CD630_26910.
- ATP + NH3 + XMP -> PPi + AMP + 3 H+ + GMP in the cytosol. Gmp Synthetase (EC 6.3.4.1, 6.3.5.2), encoded by cdf:CD630_01980.
- GMP + H2O <-> Guanosine + Phosphate in the cytosol. 5'-AMP nucleotidase (EC 3.1.3.5), encoded by caqu:CAQU_08040 or cck:Ccar_23420 or cdf:CD630_25370 or csh:Closa_3590 or tco:Theco_1499.
- H2O + Guanosine <-> Guanine + beta-D-Ribofuranose in the cytosol. Guanosine ribohydrolase (EC 3.2.2.1), encoded by cdc:CD196_1605.
- Guanine + PRPP -> PPi + H+ + GMP in the cytosol. Diphosphate 5-Phospho-Alpha-D-Ribosyltransferase (EC 2.4.2.22, 2.4.2.7, 2.4.2.8), encoded by cdc:CD196_3045 or cdf:CD630_27450 or esg:EsVE80_15250 or cdf:CD630_23300 or syf:Synpcc7942_2454 or cdf:CD630_26910.
- ATP + H+ + GMP <-> GDP + ADP in the cytosol. Guanylate Kinase (EC 2.7.4.8), encoded by cdf:CD630_25880 or ljh:LJP_1608c.
- deoxyribose-1-phosphate + Guanine -> Phosphate + Deoxyguanosine in the cytosol. Deoxyguanosine:orthophosphate ribosyltransferase (EC 2.4.2.1, 2.4.2.4), encoded by cdc:CD196_1084 or ols:Olsu_1422.
- Guanine + Ribose 1-phosphate -> Phosphate + Guanosine in the cytosol. Purine Nucleoside Phosphorylase (EC 2.4.2.1, 2.4.2.15), encoded by cdc:CD196_1084 or cdf:CD630_16600 or ols:Olsu_1422.
- H2O + H+ + Guanine -> NH3 + XAN in the cytosol. Guanine Deaminase (EC 3.5.4.3), encoded by cdf:CD630_16630.
- XAN + Ribose 1-phosphate -> Phosphate + Xanthosine in the cytosol. Xanthosine:Orthophosphate Ribosyltransferase (EC 2.4.2.-, 2.4.2.1), encoded by cdc:CD196_1084 or cdf:CD630_16600 or ols:Olsu_1422.
- H2O + NAD + XAN <-> Urate + NADH + H+ in the cytosol. Xanthine Dehydrogenase (EC 1.1.1.204, 1.17.1.4), encoded by ssm:Spirs_2729 or azl:AZL_c04690 or rob:CK5_30690 or mta:Moth_1999 or sgp:SpiGrapes_1153.
- NADH + O2 + H+ + Urate -> 5-Hydroxyisourate + H2O + NAD in the cytosol. Urate,Nadh:Oxygen Oxidoreductase (5-Hydroxyisourate Forming) (EC 1.14.13.113), encoded by kgy:EHF36_08190.
- H2O + NAD + HYXN <-> NADH + H+ + XAN in the cytosol. Hypoxanthine:Nad+ Oxidoreductase (EC 1.17.1.4), encoded by ssm:Spirs_2729 or azl:AZL_c04690 or rob:CK5_30690 or mta:Moth_1999 or sgp:SpiGrapes_1153.
- H2O + Adenosine <-> Adenine + beta-D-Ribofuranose in the cytosol. N-Ribosyladenine Ribohydrolase (EC 3.2.2.1, 3.2.2.7), encoded by cdc:CD196_1605.
- Adenine + PRPP -> PPi + AMP + H+ in the cytosol. ADENPRIBOSYLTRAN-RXN (EC 2.4.2.7, 2.4.2.8), encoded by cdc:CD196_3045 or cdf:CD630_27450 or syf:Synpcc7942_2454 or cdf:CD630_26910.
- Phosphate + Adenosine <-> Adenine + Ribose 1-phosphate in the cytosol. Purine Nucleoside Phosphorylase (EC 2.4.2.1), encoded by cdc:CD196_1084 or cdf:CD630_16600 or ols:Olsu_1422.
- Adenine + deoxyribose-1-phosphate -> Phosphate + Deoxyadenosine in the cytosol. Deoxyadenosine:orthophosphate ribosyltransferase (EC 2.4.2.1), encoded by cdc:CD196_1084 or ols:Olsu_1422.
- H2O + H+ + Deoxyadenosine <-> Deoxyinosine + NH3 in the cytosol. Deoxyadenosine Aminohydrolase (EC 3.5.4.4), encoded by cdc:CD196_1666.
- ATP + Deoxyadenosine <-> ADP + H+ + dAMP in the cytosol. ATP:deoxyadenosine 5'-phosphotransferase (EC 2.7.1.76), no gene assigned.
- dAMP + H2O -> Deoxyadenosine + Phosphate in the cytosol. 2'-Deoxyadenosine 5'-monophosphate phosphohydrolase (EC 3.1.3.5), encoded by caqu:CAQU_08040 or cck:Ccar_23420 or cdf:CD630_25370 or csh:Closa_3590 or tco:Theco_1499.
- ATP + H+ + dAMP <-> ADP + dADP in the cytosol. Atp:Damp Phosphotransferase (EC 2.7.4.11, 2.7.4.3), encoded by cdc:CD196_0100.
- dADP + Phosphoenolpyruvate + H+ <-> dATP + Pyruvate in the cytosol. dATP:pyruvate 2-O-phosphotransferase (EC 2.7.1.40), encoded by cdc:CD196_3170.
- H2O + H+ + Adenine <-> NH3 + HYXN in the cytosol. Adenine aminohydrolase (EC 3.5.4.2), encoded by cdc:CD196_1740.
- HYXN + Ribose 1-phosphate -> Phosphate + Inosine in the cytosol. Inosine:Phosphate Alpha-D-Ribosyltransferase (EC 2.4.2.1, 2.4.2.15), encoded by cdc:CD196_1084 or cdf:CD630_16600 or ols:Olsu_1422.
- HYXN + deoxyribose-1-phosphate -> Phosphate + Deoxyinosine in the cytosol. Deoxyinosine:orthophosphate ribosyltransferase (EC 2.4.2.1, 2.4.2.4), encoded by cdc:CD196_1084 or ols:Olsu_1422.
- H2O + ATP + L-Glutamine + XMP -> PPi + AMP + L-Glutamate + 3 H+ + GMP in the cytosol. GMP synthase (EC 6.3.5.2), encoded by cdf:CD630_01980.
- GTP + L-Aspartate + IMP -> Adenylosuccinate + Phosphate + GDP + 2 H+ in the cytosol. ADENYLOSUCCINATE-SYNTHASE-RXN (EC 6.3.4.4), encoded by cdf:CD630_36550.
- Adenylosuccinate <-> AMP + Fumarate in the cytosol. 6-N-(1,2-dicarboxyethyl)AMP AMP-lyase (EC 4.3.2.2), encoded by cdf:CD630_13340.
- SAICAR <-> Fumarate + AICAR in the cytosol. 6-N-(1,2-Dicarboxyethyl)Amp Amp-Lyase (EC 4.3.2.2), encoded by cdf:CD630_13340.
- 10-Formyltetrahydrofolate + AICAR <-> Tetrahydrofolate + FAICAR in the cytosol. 10-Formyltetrahydrofolate:5'-phosphoribosyl-5-amino-4- (EC 2.1.2.3), encoded by lld:P620_08300 or cdf:CD630_08410 or cdf:CD630_02230.
- 10-Formyltetrahydrofolate + GAR <-> H+ + Tetrahydrofolate + N-Formyl-GAR in the cytosol. Phosphoribosylglycinamide Formyltransferase (EC 2.1.2.2), encoded by cdf:CD630_02220.
- N-Formyl-GAR + H2O + ATP + L-Glutamine -> 5'-Phosphoribosylformylglycinamidine + ADP + Phosphate + L-Glutamate + H+ in the cytosol. Phosphoribosylformylglycinamidine Synthase (EC 6.3.5.3), encoded by hco:LOKO_01542 or cdf:CD630_02250.
- ATP + 5'-Phosphoribosylformylglycinamidine <-> AIR + ADP + Phosphate + H+ in the cytosol. Phosphoribosylformylglycinamidine Cyclo-Ligase (EC 6.3.3.1), encoded by erm:EYR00_11420 or cdf:CD630_02210 or clt:CM240_2724 or bpro:PMF13cell1_05378.
- FAICAR -> H2O + IMP in the cytosol. IMP 1,2-hydrolase (decyclizing) (EC 2.1.2.3, 3.5.4.10), encoded by lld:P620_08300 or cdf:CD630_08410 or cdf:CD630_02230.
- APS + PPi -> Sulfate + ATP in the cytosol. Sulfate Adenylyltransferase (EC 2.7.7.4), encoded by cace:CACET_c13400 or siw:GH266_22410 or azz:DEW08_13305 or age:AA314_06455 or dvn:HQ394_03370 or ebi:EbC_35320.
- ATP + APS <-> 3-phosphoadenylylsulfate + ADP + H+ in the cytosol. Adenylylsulfate Kinase (EC 2.7.1.25), encoded by cace:CACET_c13400 or siw:GH266_22410 or azz:DEW08_13305 or age:AA314_06455 or dvn:HQ394_03370.
- 2',3'-Cyclic GMP + H2O <-> Gp + H+ in the cytosol. 2',3'-Cyclic GMP 3'-nucleotidohydrolase (EC 3.1.4.16), encoded by psor:RSJ16_04590 or cck:Ccar_23420 or psor:RSJ16_04585.
- H2O + Gp -> Phosphate + Guanosine in the cytosol. 3'-nucleotidase (GMP) (EC 3.1.3.6), encoded by psor:RSJ16_04590 or cck:Ccar_23420 or psor:RSJ16_04585.
- 2',3'-Cyclic AMP + H2O <-> 3'-AMP + H+ in the cytosol. 2',3'-Cyclic AMP 3'-nucleotidohydrolase (EC 3.1.4.16), encoded by psor:RSJ16_04590 or cck:Ccar_23420 or psor:RSJ16_04585.
- H2O + 3'-AMP -> Phosphate + Adenosine in the cytosol. 3'-Adenosine monophosphate phosphohydrolase (EC 3.1.3.6), encoded by psor:RSJ16_04590 or cck:Ccar_23420 or psor:RSJ16_04585.
- ATP + AMP + H+ <-> 2 ADP in the cytosol. Adenylokinase (EC 2.7.4.3), encoded by cdc:CD196_0100.
- dITP + H2O -> dIMP + PPi + 2 H+ in the cytosol. 2'-Deoxyinosine-5'-triphosphate pyrophosphohydrolase (EC 3.6.1.-, 3.6.1.19), encoded by cst:CLOST_0588 or ntr:B0W44_04475 or fat:DVK85_12320.
- H2O + GTP -> PPi + 2 H+ + GMP in the cytosol. GTP diphosphohydrolase (diphosphate-forming) (EC 3.6.1.19, 3.6.1.8), encoded by cst:CLOST_0588 or ntr:B0W44_04475 or fat:DVK85_12320.
- dGTP + H2O -> PPi + 2 H+ + dGMP in the cytosol. 2'-Deoxyguanosine 5'-triphosphate diphosphohydrolase (EC 3.6.1.-, 3.6.1.19), encoded by cst:CLOST_0588 or ntr:B0W44_04475 or fat:DVK85_12320.
- dGMP + H2O -> Deoxyguanosine + Phosphate in the cytosol. 2'-Deoxyguanosine 5'-monophosphate phosphohydrolase (EC 3.1.3.5), encoded by caqu:CAQU_08040 or cck:Ccar_23420 or cdf:CD630_25370 or csh:Closa_3590 or tco:Theco_1499.
- ATP + H+ + dGMP <-> dGDP + ADP in the cytosol. Dgmp Phosphotransferase (EC 2.7.4.12, 2.7.4.8), encoded by cdf:CD630_25880 or ljh:LJP_1608c.
- ITP + H2O -> PPi + 2 H+ + IMP in the cytosol. Inosine 5'-triphosphate pyrophosphohydrolase (EC 3.6.1.-, 3.6.1.19, 3.6.1.8), encoded by cst:CLOST_0588 or ntr:B0W44_04475 or fat:DVK85_12320.
- H2O + ATP -> ADP + Phosphate + H+ in the cytosol. 3.6.4.9-RXN (EC 3.6.1.15, 3.6.1.3, 3.6.1.5), encoded by saf:SULAZ_1426 or dvl:Dvul_0060 or lacs:H4075_07010 or cdf:CD630_21150 or ssg:Selsp_1416 or cia:BEN51_12455 or play:DNR44_009970 or aaxa:NCTC10138_00241.
- ADPribose + H2O -> AMP + 2 H+ + ribose-5-phosphate in the cytosol. Adp-Ribose Pyrophosphatase (EC 3.6.1.-, 3.6.1.13, 3.6.1.21), encoded by erwi:GN242_01520 or cdf:CD630_17650 or mla:Mlab_0185 or cdf:CD630_12200 or cac:CA_C1854.
- ATP + APS -> Sulfate + H+ + AppppA in the cytosol. APS:ATP adenylyltransferase (EC 2.7.7.53), encoded by mets:DK389_12320.
- AppppA + H2O <-> 2 ADP in the cytosol. Bis(5'-Nucleosyl)-Tetraphosphatase (Symmetrical) (EC 3.6.1.41), encoded by coo:CCU_09870.
- H2O + AppppA <-> ATP + AMP + H+ in the cytosol. P1,P4-Bis(5'-Adenosyl)-Tetraphosphate Adenylohydrolase (EC 3.6.1.17, 3.6.1.61), encoded by tth:TT_C1859 or dpd:Deipe_3189.
- ATP + ADP -> Phosphate + H+ + AppppA in the cytosol. ADP:ATP adenylyltransferase (EC 2.7.7.53), encoded by mets:DK389_12320.
- 5'-Phosphoribosyl-4-carboxy-5-aminoimidazole + ATP + L-Aspartate -> SAICAR + ADP + Phosphate + 2 H+ in the cytosol. Phosphoribosylaminoimidazole-Succinocarboxamide Synthetase (EC 6.3.2.6), encoded by cdf:CD630_02190 or cdf:CD630_04890.
- ATP + GTP <-> AMP + 2 H+ + Guanosine 5'-triphosphate,3'-diphosphate in the cytosol. Gtp Diphosphokinase (EC 2.7.6.5), encoded by cdf:CD630_03450 or aqt:FN924_06445 or cdf:CD630_27440.
- Guanosine 5'-triphosphate,3'-diphosphate + H2O -> Guanosine 3',5'-bis(diphosphate) + Phosphate + H+ in the cytosol. Guanosine-5'-Triphosphate,3'-Diphosphate Pyrophosphatase (EC 3.6.1.11, 3.6.1.40), encoded by cdf:CD630_34910 or tid:Thein_0147.
- H2O + Guanosine 3',5'-bis(diphosphate) -> PPi + GDP in the cytosol. Guanosine-3',5'-bis(diphosphate) 3'-pyrophosphohydrolase (EC 3.1.7.2), encoded by cdf:CD630_27440.
- 5-Amino-4-imidazolecarboxyamide + PRPP -> AICAR + PPi + H+ in the cytosol. 1-(5'-Phosphoribosyl)-5-Amino-4-Imidazolecarboxamide:Pyrophosphate Phosphoribosyltransferase (EC 2.4.2.7), encoded by cdf:CD630_27450 or syf:Synpcc7942_2454.
- H2O + L-Glutamine + PRPP -> PPi + L-Glutamate + H+ + 5-Phosphoribosylamine in the cytosol. Glutamine Ribosylpyrophosphate 5-Phosphate Amidotransferase (EC 2.4.2.14), encoded by cdf:CD630_02200.
- 5-Phosphoribosylamine + ATP + Glycine -> GAR + ADP + Phosphate + H+ in the cytosol. Phosphoribosylglycinamide Synthetase (EC 6.3.4.13), encoded by cdf:CD630_02240.
- Allantoate + H2O + 2 H+ <-> Ureidoglycine + CO2 + NH3 in the cytosol. Allantoate deiminase (EC 3.5.3.9), encoded by cdc:CD196_1897.
- XppppX + H2O -> H+ + XMP + XTP in the cytosol. P1,P4-Bis(5'-nucleosyl)-tetraphosphate nucleotidohydrolase (EC 3.6.1.17), encoded by tth:TT_C1859.
- XTP + H2O -> PPi + 2 H+ + XMP in the cytosol. XTP pyrophosphohydrolase (EC 3.6.1.-, 3.6.1.19, 3.6.1.66), encoded by cst:CLOST_0588 or ntr:B0W44_04475 or fat:DVK85_12320.
- GppppG + H2O -> GTP + H+ + GMP in the cytosol. Bis(5'-Nucleosyl)-Tetraphosphatase (Asymmetrical) (EC 3.6.1.17), encoded by tth:TT_C1859.
- 5'-Phosphoribosyl-4-carboxy-5-aminoimidazole -> 5-phosphoribosyl-5-carboxyaminoimidazole + H+ in the cytosol. 5-carboxyamino-1-(5-phospho-D-ribosyl)imidazole carboxymutase (EC 5.4.99.18), encoded by cdf:CD630_02180 or apr:Apre_1105.
- ApppA + H2O -> ADP + AMP + H+ in the cytosol. Bis(5'-Adenosyl)-Triphosphatase (EC 3.6.1.29), encoded by kdi:Krodi_0287.

Genes: coo:CCU_09870, caqu:CAQU_08040, cck:Ccar_23420, cdf:CD630_25370, csh:Closa_3590, tco:Theco_1499, lld:P620_08300, cdf:CD630_08410, cdf:CD630_02230, cdf:CD630_02240, cdf:CD630_25880, ljh:LJP_1608c, nir:NSED_00660, mka:MK1600, mfs:MFS40622_0148, mru:mru_1208, cdf:CD630_23350, cace:CACET_c13400, siw:GH266_22410, azz:DEW08_13305, age:AA314_06455, dvn:HQ394_03370, ebi:EbC_35320, psor:RSJ16_04590, psor:RSJ16_04585, cdc:CD196_1666, cdc:CD196_3170, cdc:CD196_0100, cdf:CD630_01980, cdc:CD196_3045, cdf:CD630_26910, cdf:CD630_27450, syf:Synpcc7942_2454, esg:EsVE80_15250, cdf:CD630_23300, cdc:CD196_1084, ols:Olsu_1422, cdf:CD630_16600, cst:CLOST_0588, ntr:B0W44_04475, fat:DVK85_12320, cdf:CD630_16630, saf:SULAZ_1426, dvl:Dvul_0060, lacs:H4075_07010, cdf:CD630_21150, ssg:Selsp_1416, cia:BEN51_12455, play:DNR44_009970, aaxa:NCTC10138_00241, cdc:CD196_1740, erwi:GN242_01520, cdf:CD630_17650, mla:Mlab_0185, cdf:CD630_12200, cac:CA_C1854, mets:DK389_12320, cdf:CD630_02190, cdf:CD630_04890, hco:LOKO_01542, cdf:CD630_02250, erm:EYR00_11420, cdf:CD630_02210, clt:CM240_2724, bpro:PMF13cell1_05378, cdf:CD630_34910, tid:Thein_0147, ssm:Spirs_2729, azl:AZL_c04690, rob:CK5_30690, mta:Moth_1999, sgp:SpiGrapes_1153, cdf:CD630_03450, aqt:FN924_06445, cdf:CD630_27440, cdf:CD630_02200, cdc:CD196_1897, tth:TT_C1859, dpd:Deipe_3189, cdc:CD196_1605, cdf:CD630_02180, apr:Apre_1105, cdf:CD630_02220, kdi:Krodi_0287, kgy:EHF36_08190, cdf:CD630_36550, cdf:CD630_13340